Organism: Escherichia coli (strain UTI89 / UPEC)
Category: Metabolite Pathway / Metabolic
Propagated by homology from SMP0631118

## Description
Phospholipids are membrane components in E. coli. The major phospholipids of E. coli are phosphatidylethanolamine, phosphatidylglycerol, and cardiolipin. All phospholipids contain sn-glycerol-3-phosphate esterified with fatty acids at the sn-1 and sn-2 positions. The reaction starts from a glycerone phosphate (dihydroxyacetone phosphate) produced in glycolysis. The glycerone phosphate is transformed into an sn-glycerol 3-phosphate (glycerol 3 phosphate) by NADPH-driven glycerol-3-phosphate dehydrogenase. sn-Glycerol 3-phosphate is transformed to a 1-acyl-sn-glycerol 3-phosphate (lysophosphatidic acid). This can be achieved by an sn-glycerol-3-phosphate acyltransferase that interacts either with a long-chain acyl-CoA or with an acyl-[acp]. The 1-acyl-sn-glycerol 3-phosphate is transformed into a 1,2-diacyl-sn-glycerol 3-phosphate (phosphatidic acid) through a 1-acylglycerol-3-phosphate O-acyltransferase. This compound is then converted into a CPD-diacylglycerol through a CTP phosphatidate cytididyltransferase. CPD-diacylglycerol can be transformed either into an L-1-phosphatidylserine or an L-1-phosphatidylglycerol-phosphate through a phosphatidylserine synthase or a phosphatidylglycerophosphate synthase, respectively. The L-1-phosphatidylserine transforms into L-1-phosphatidylethanolamine through a phosphatidylserine decarboxylase. On the other hand, L-1-phosphatidylglycerol-phosphate gets transformed into an L-1-phosphatidyl-glycerol through a phosphatidylglycerophosphatase. These 2 products combine to produce a cardiolipin and an ethanolamine. The L-1 phosphatidyl-glycerol can also interact with cardiolipin synthase resulting in a glycerol and a cardiolipin.

## References
PMID 16585510

Pathway: Cardiolipin Biosynthesis CL(19:0cycw8/14:0(3-OH)/19:0cycw8/14:0(3-OH)) (SMP0669637)